Triacylglycerol Degradation TG(22:0/18:1(9Z)/20:1(11Z)) (SMP0013939, PW014803)

Organism: Arabidopsis thaliana
Category: Metabolite Pathway / Metabolic

Reactions and transport:
1. Water + TG(22:0/18:1(9Z)/20:1(11Z)) => Hydrogen Ion + 11Z-Eicosenoic acid + DG(22:0/18:1(9Z)/0:0); catalyst: triacylglycerol lipase (SDP1); EC 3.1.1.3
2. Water + DG(22:0/18:1(9Z)/0:0) => MG(0:0/18:1(9Z)/0:0) + Hydrogen Ion + Behenic acid; catalyst: diglyceride lipase (?); EC 3.1.1.34/3.1.1.79
3. MG(0:0/18:1(9Z)/0:0) => MG(18:1(9Z)/0:0/0:0); spontaneous
4. Water + MG(18:1(9Z)/0:0/0:0) => Glycerol + Oleic acid + Hydrogen Ion; catalyst: acylhydrolase (DSEL); EC 3.1.1.23
5. Glycerol + Adenosine triphosphate <=> Adenosine diphosphate + Hydrogen Ion + Glycerol 3-phosphate; catalyst: glycerol kinase (NHO1); EC 2.7.1.30
6. Transport: Glycerol 3-phosphate [Cytosol] => Glycerol 3-phosphate [Mitochondrial Inner Membrane]; transporter: glycerol 3-phosphate transporter (?)
7. Glycerol 3-phosphate + an electron-transfer quinone => Glycerone phosphate + electron-transfer quinol; catalyst: glycerol-3-phosphate dehydrogenase (SDP6); EC 1.1.5.3

Linked pathways:
diacylglycerol and triacylglycerol biosynthesis via TG(22:0/18:1(9Z)/20:1(11Z))

Proteins:
glycerol kinase (NHO1, Q9M8L4); acylhydrolase (DSEL, O49523); glycerol 3-phosphate transporter (?, Z0Z000); glycerol-3-phosphate dehydrogenase (SDP6, Q9SS48); diglyceride lipase (?, Z0Z000); triacylglycerol lipase (SDP1, Q9LZA6)

Metabolites:
11Z-Eicosenoic acid; Adenosine diphosphate; Adenosine triphosphate; Behenic acid; DG(22:0/18:1(9Z)/0:0); Glycerol; Glycerol 3-phosphate; Glycerone phosphate; Hydrogen Ion; MG(0:0/18:1(9Z)/0:0); MG(18:1(9Z)/0:0/0:0); Oleic acid; TG(22:0/18:1(9Z)/20:1(11Z)); Water; an electron-transfer quinone; electron-transfer quinol

Summary:
In higher plants, the primary seed storage reserve is triacylglycerol rather than carbohydrates. Thus, triacylglycerol degradation is an important pathway from which plants obtain energy for growth. First, triacylglycerol lipase, an enzyme localized to the oil body (storage vacuole) membrane, catalyzes the conversion of a triglyceride into a 1,2-diglyceride. Second, the predicted enzyme diglyceride lipase (coloured orange in the image) is theorized to catalyze the conversion of a 1,2-diglyceride iinto a 2-acylglycerol. Third, a 2-acylglycerol is spontaneously converted into a 1-monoglyceride. Fourth, acylhydrolase catalyzes the conversion of a 1-monoglyceride into glycerol. Fifth, glycerol kinase catalyzes the conversion of glycerol into glycerol 3-phosphate. Sixth, glycerol-3-phosphate dehydrogenase (coloured dark green in the image), localized to the mitochondrial inner membrane, catalyzes the conversion of glycerol 3-phosphate into glycerone phosphate.

References:
PMID 22303259, PMID 21477884, PMID 14756771, PMID 12586344, PMID 11130712, PMID 27862469, PMID 11130713